Nucleotide sugar metabolism in Parabacteroides distasonis CL09T03C24
Subsystem of AGORA2 Parabacteroides distasonis CL09T03C24, a genome-scale metabolic model of Parabacteroides distasonis CL09T03C24, version 2.01. It holds 9 reactions and 29 genes.
Reactions are grouped by the subsystem they have in other AGORA2 strains.

1. GTP:alpha-D-glucose-1-phosphate guanylyltransferase
   D-Glucose 1-phosphate + GTP + proton -> GDP-glucose + Diphosphate  (cytoplasm)
   Genes: HMPREF1059_RS10050 or WP_005865386.1

2. dATP:depurinated-DNA purinetransferase
   dATP + Depurinated DNA + proton <-> DNA adenine + Deoxyribose triphosphate  (cytoplasm)
   Genes: WP_005862069.1 or HMPREF1059_RS00095

3. CDP-3,6-dideoxy-D-glucose 2-epimerase
   CDP-3,6-dideoxy-D-glucose <-> CDP-3,6-dideoxy-D-mannose  (cytoplasm)
   Genes: HMPREF1059_RS02775 or WP_008778251.1 or HMPREF1059_RS18770 or HMPREF1059_RS10860 or WP_005862862.1 or WP_005865703.1

4. ADP:glucose-1-phosphate adenylyltransferase
   ADP + D-Glucose 1-phosphate + proton <-> ADP alpha-D-glucoside(2-) + hydrogenphosphate  (cytoplasm)
   Genes: cysN

5. Glucose-1-Phosphate Thymidylyltransferase, EC 2.7.7.24
   dTTP + D-Glucose 1-phosphate + proton -> dTDP-glucose(2-) + Diphosphate  (cytoplasm)
   Genes: WP_008779659.1 or HMPREF1059_RS03175 or HMPREF1059_RS09605 or WP_005865238.1 or rfbA or HMPREF1059_RS03595

6. DTDPglucose 4, 6-Dehydratase, EC 4.2.1.46
   dTDP-glucose(2-) -> dTDP-4-dehydro-6-deoxy-alpha-D-glucose(2-) + Water  (cytoplasm)
   Genes: HMPREF1059_RS08965 or WP_005863147.1 or HMPREF1059_RS09620 or WP_005865244.1 or WP_005865005.1 or HMPREF1059_RS03580

7. UDP-4-amino-4-deoxy-L-arabinose--oxoglutarate aminotransferase
   L-glutamate + UDP-4-ketopentose <-> 2-Oxoglutarate + UDP-4-amino-4-deoxy-L-arabinose  (cytoplasm)
   Genes: WP_005868114.1

8. ADP:D-ribose-5-phosphate adenylyltransferase
   ADP + proton + alpha-D-Ribose 5-phosphate <-> ADPribose + hydrogenphosphate  (cytoplasm)
   Genes: HMPREF1059_RS11205 or FQN59_RS14500 or HMPREF1059_RS19705

9. ATP:D-ribose-5-phosphate 1-phosphotransferase
   ATP + alpha-D-Ribose 5-phosphate <-> ADP + proton + D-Ribose 1,5-bisphosphate  (cytoplasm)
   Genes: HMPREF1059_RS02900 or FQN59_RS00635

Genes: HMPREF1059_RS10050, WP_005865386.1, WP_005862069.1, HMPREF1059_RS00095, HMPREF1059_RS02775, WP_008778251.1, HMPREF1059_RS18770, HMPREF1059_RS10860, WP_005862862.1, WP_005865703.1, cysN, WP_008779659.1, HMPREF1059_RS03175, HMPREF1059_RS09605, WP_005865238.1, rfbA, HMPREF1059_RS03595, WP_005868114.1, HMPREF1059_RS11205, FQN59_RS14500, HMPREF1059_RS19705, HMPREF1059_RS02900, FQN59_RS00635, HMPREF1059_RS08965, WP_005863147.1, HMPREF1059_RS09620, WP_005865244.1, WP_005865005.1, HMPREF1059_RS03580